Path2Models BMID000000141236: Pantothenate and CoA biosynthesis
Organism: Streptococcus pyogenes serotype M5 (strain Manfredo)
12 reactions and 9 genes.
The model assigns no subsystems; reactions are grouped by the KEGG pathway of their KEGG reaction, so a group may be only a fragment of its pathway. Arrows are two-way because the pipeline did not curate directions.

1. L-Valine:2-oxoglutarate aminotransferase (MNXR32586_i), EC 2.6.1.42, 2.6.1.6
   3-methyl-2-oxobutanoate + L-glutamate ⇌ L-valine zwitterion + 2-oxoglutarate  (intracellular)
   Genes: SpyM51094 or SpyM50332

2. ATP:dephospho-CoA 3'-phosphotransferase (MNXR1772_i), EC 2.7.1.24
   H(+) + CoA + ADP ⇌ ATP + 3'-dephospho-CoA(2-)  (intracellular)
   Genes: SpyM51460

3. ATP:pantetheine-4'-phosphate adenylyltransferase (MNXR4514_i), EC 2.7.7.3
   H(+) + ATP + D-pantetheine 4'-phosphate ⇌ diphosphate(3-) + 3'-dephospho-CoA(2-)  (intracellular)
   Genes: SpyM50586

4. Dephospho-CoA nucleotidohydrolase (MNXR1773_i), EC 3.6.1.9
   H2O + 3'-dephospho-CoA(2-) ⇌ 2 H(+) + AMP + D-pantetheine 4'-phosphate  (intracellular)
   Genes: SpyM50586

5. ATP:pantothenate 4'-phosphotransferase (MNXR5843_i), EC 2.7.1.33, 2.7.1.34
   H(+) + D-pantetheine 4'-phosphate + ADP ⇌ pantetheine + ATP  (intracellular)
   Genes: SpyM50853

6. N-[(R)-4'-Phosphopantothenoyl]-L-cysteine carboxy-lyase (MNXR4382_i), EC 4.1.1.36
   H(+) + N-[(R)-4-phosphonatopantothenoyl]-L-cysteinate ⇌ CO(2) + D-pantetheine 4'-phosphate  (intracellular)
   Genes: SpyM50862

7. (R)-4'-Phosphopantothenate:L-cysteine ligase (MNXR4401_i), EC 6.3.2.5
   H(+) + diphosphate(3-) + AMP + N-[(R)-4-phosphonatopantothenoyl]-L-cysteinate ⇌ ATP + (R)-4'-phosphopantothenate + L-cysteine zwitterion  (intracellular)
   Genes: SpyM50863

8. (R)-4'-Phosphopantothenate:L-cysteine ligase (MNXR4400_i), EC 6.3.2.5
   (R)-4'-phosphopantothenate + L-cysteine zwitterion + CTP(3-) ⇌ H(+) + diphosphate(3-) + CMP + N-[(R)-4-phosphonatopantothenoyl]-L-cysteinate  (intracellular)
   Genes: SpyM50863

9. ATP:pantothenate 4'-phosphotransferase (MNXR15661_i), EC 2.7.1.33
   H(+) + N-[(R)-4-phosphonatopantothenoyl]-L-cysteinate + ADP ⇌ ATP + N-[(R)-pantothenoyl]-L-cysteinate  (intracellular)
   Genes: SpyM50853

10. ATP:pantothenate 4'-phosphotransferase (MNXR4362_i), EC 2.7.1.33
   H(+) + (R)-4'-phosphopantothenate + ADP ⇌ ATP + (R)-pantothenate  (intracellular)
   Genes: SpyM50853

11. CoA:apo-[acyl-carrier-protein] pantetheinephosphotransferase (MNXR35618_i), EC 2.7.8.-, 2.7.8.7
   CoA + apo-[acyl-carrier protein] ⇌ adenosine 3',5'-bisphosphate + holo-[acyl-carrier protein]  (intracellular)
   Genes: SpyM50313

12. (R)-Pantoate:NADP+ 2-oxidoreductase (MNXR1788_i), EC 1.1.1.169
   H(+) + NADPH + 2-dehydropantoate ⇌ NADP(+) + (R)-pantoate  (intracellular)
   Genes: SpyM51149

Genes: SpyM51094, SpyM50332, SpyM51460, SpyM50313, SpyM50853, SpyM50862, SpyM50863, SpyM51149, SpyM50586